# Microbial metabolism in diverse environments - Mucilaginibacter sp. PAMC 26640 (part 1 of 2)
KEGG pathway mup01120
Organism: Mucilaginibacter sp. PAMC 26640 (Prokaryotes > Bacteria > Bacteroidota > Mucilaginibacter)
The steps and any description are KEGG's general ones. This genome's genes are matched to them by orthology.
Class: Pathway map

## Pentose phosphate pathway (Pentose phosphate cycle) (module M00004, complete in this genome)
1) beta-D-Glucose 6-phosphate <=> D-Glucono-1,5-lactone 6-phosphate. beta-D-Glucose 6-phosphate + NADP+ <=> D-Glucono-1,5-lactone 6-phosphate + NADPH + H+ (R02736, EC 1.1.1.363, 1.1.1.49). Catalysed by glucose-6-phosphate 1-dehydrogenase: A0256_04675. Alternatively: beta-D-Glucose 6-phosphate + NAD+ <=> D-Glucono-1,5-lactone 6-phosphate + NADH + H+ (R10907, EC 1.1.1.363). Catalysed by glucose-6-phosphate 1-dehydrogenase: A0256_04675.
2) D-Glucono-1,5-lactone 6-phosphate <=> 6-Phospho-D-gluconate. D-Glucono-1,5-lactone 6-phosphate + H2O <=> 6-Phospho-D-gluconate (R02035, EC 3.1.1.31). Catalysed by 6-phosphogluconolactonase: A0256_04680; 6-phosphogluconolactonase: A0256_08640.
3) 6-Phospho-D-gluconate <=> D-Ribulose 5-phosphate. 6-Phospho-D-gluconate + NADP+ <=> D-Ribulose 5-phosphate + CO2 + NADPH + H+ (R01528, EC 1.1.1.44). Catalysed by 6-phosphogluconate dehydrogenase: A0256_04670. Alternatively: 6-Phospho-D-gluconate + NAD+ <=> D-Ribulose 5-phosphate + CO2 + NADH + H+ (R10221, EC 1.1.1.343). Catalysed by 6-phosphogluconate dehydrogenase: A0256_04670.
4) D-Ribulose 5-phosphate <=> D-Xylulose 5-phosphate (R01529, EC 5.1.3.1). Catalysed by ribulose-phosphate 3-epimerase: A0256_17190.
5) From the product of step 3: D-Ribulose 5-phosphate <=> D-Ribose 5-phosphate. D-Ribose 5-phosphate <=> D-Ribulose 5-phosphate (R01056, EC 5.3.1.6). Catalysed by ribose 5-phosphate isomerase A: A0256_04655, A0256_15525; ribose 5-phosphate isomerase B: A0256_06180.
6) D-Ribose 5-phosphate + D-Xylulose 5-phosphate <=> Sedoheptulose 7-phosphate + D-Glyceraldehyde 3-phosphate. Sedoheptulose 7-phosphate + D-Glyceraldehyde 3-phosphate <=> D-Ribose 5-phosphate + D-Xylulose 5-phosphate (R01641, EC 2.2.1.1). Catalysed by transketolase: A0256_04650, A0256_06360, A0256_06365.
7) Sedoheptulose 7-phosphate + D-Glyceraldehyde 3-phosphate <=> D-Erythrose 4-phosphate + D-Fructose 6-phosphate (R08575, EC 2.2.1.2). Catalysed by transaldolase: A0256_04660.
8) D-Erythrose 4-phosphate + D-Xylulose 5-phosphate <=> D-Fructose 6-phosphate + D-Glyceraldehyde 3-phosphate. D-Fructose 6-phosphate + D-Glyceraldehyde 3-phosphate <=> D-Erythrose 4-phosphate + D-Xylulose 5-phosphate (R01067, EC 2.2.1.1). Catalysed by transketolase: A0256_04650, A0256_06360, A0256_06365.
9) D-Fructose 6-phosphate <=> alpha-D-Glucose 6-phosphate. alpha-D-Glucose 6-phosphate <=> D-Fructose 6-phosphate (R13199, EC 5.3.1.9). Catalysed by glucose-6-phosphate isomerase: pgi (A0256_08265).
10) alpha-D-Glucose 6-phosphate <=> beta-D-Glucose 6-phosphate (R02739, EC 5.3.1.9). Catalysed by glucose-6-phosphate isomerase: pgi.

## Formaldehyde assimilation, ribulose monophosphate pathway (module M00345, complete in this genome)
1) D-Ribulose 5-phosphate + Formaldehyde <=> D-arabino-Hex-3-ulose 6-phosphate (R05338, EC 4.1.2.43). Catalysed by 3-hexulose-6-phosphate synthase: A0256_03165.
2) D-arabino-Hex-3-ulose 6-phosphate <=> D-Fructose 6-phosphate (R05339, EC 5.3.1.27). Catalysed by 6-phospho-3-hexuloisomerase: A0256_03170.
3) D-Fructose 6-phosphate <=> D-Fructose 1,6-bisphosphate. ATP + D-Fructose 6-phosphate <=> ADP + D-Fructose 1,6-bisphosphate (R00756, EC 2.7.1.11). Catalysed by 6-phosphofructokinase 1: A0256_06520, A0256_20940.
4) D-Fructose 1,6-bisphosphate <=> D-Glyceraldehyde 3-phosphate. D-Fructose 1,6-bisphosphate <=> Glycerone phosphate + D-Glyceraldehyde 3-phosphate (R01068, EC 4.1.2.13). Catalysed by fructose-bisphosphate aldolase, class I: A0256_19465; fructose-bisphosphate aldolase, class II: A0256_11820.

## Assimilatory sulfate reduction, sulfate => H2S (module M00176, complete in this genome)
1) Sulfate <=> Adenylyl sulfate. ATP + Sulfate <=> Diphosphate + Adenylyl sulfate (R00529, EC 2.7.7.4). Catalysed by sulfate adenylyltransferase subunit 1: A0256_15300; sulfate adenylyltransferase subunit 2: A0256_15305.
2) Adenylyl sulfate <=> 3'-Phosphoadenylyl sulfate. ATP + Adenylyl sulfate <=> ADP + 3'-Phosphoadenylyl sulfate (R00509, EC 2.7.1.25). Catalysed by adenylylsulfate kinase: A0256_17790.
3) 3'-Phosphoadenylyl sulfate <=> Sulfite. Thioredoxin + 3'-Phosphoadenylyl sulfate <=> Thioredoxin disulfide + Sulfite + Adenosine 3',5'-bisphosphate (R02021, EC 1.8.4.8). Catalysed by phosphoadenosine phosphosulfate reductase: A0256_15310.
4) Sulfite <=> Hydrogen sulfide. Hydrogen sulfide + 6 Oxidized ferredoxin + 3 H2O <=> Sulfite + 6 Reduced ferredoxin + 6 H+ (R00859, EC 1.8.7.1). Catalysed by sulfite reductase (ferredoxin): A0256_15325.

## Reductive pentose phosphate cycle (Calvin cycle) (module M00165, partly present)
1) CO2 + D-Ribulose 1,5-bisphosphate <=> 3-Phospho-D-glycerate. Reaction R00024. No gene is listed for this step.
2) 3-Phospho-D-glycerate <=> 3-Phospho-D-glyceroyl phosphate. ATP + 3-Phospho-D-glycerate <=> ADP + 3-Phospho-D-glyceroyl phosphate (R01512, EC 2.7.2.3). Catalysed by phosphoglycerate kinase: pgk (A0256_10640).
3) 3-Phospho-D-glyceroyl phosphate <=> D-Glyceraldehyde 3-phosphate. D-Glyceraldehyde 3-phosphate + Orthophosphate + NAD+ <=> 3-Phospho-D-glyceroyl phosphate + NADH + H+ (R01061, EC 1.2.1.12). Catalysed by glyceraldehyde 3-phosphate dehydrogenase (phosphorylating): A0256_10630, A0256_20950.
4) D-Glyceraldehyde 3-phosphate <=> Glycerone phosphate (R01015, EC 5.3.1.1). Catalysed by triosephosphate isomerase (TIM): A0256_16330.
5) D-Glyceraldehyde 3-phosphate + Glycerone phosphate <=> D-Fructose 1,6-bisphosphate. Reaction R01068 (A0256_19465, A0256_11820), as in step 4 of module M00345.
6) D-Fructose 1,6-bisphosphate <=> D-Fructose 6-phosphate. Reaction R00762. No gene is listed for this step.
7) D-Fructose 6-phosphate + D-Glyceraldehyde 3-phosphate <=> D-Erythrose 4-phosphate + D-Xylulose 5-phosphate. Reaction R01067 (A0256_04650, A0256_06360, A0256_06365), as in step 8 of module M00004.
8) D-Erythrose 4-phosphate + Glycerone phosphate <=> Sedoheptulose 1,7-bisphosphate. Sedoheptulose 1,7-bisphosphate <=> Glycerone phosphate + D-Erythrose 4-phosphate (R01829, EC 4.1.2.13). Catalysed by fructose-bisphosphate aldolase, class I: A0256_19465; fructose-bisphosphate aldolase, class II: A0256_11820.
9) From the product of step 7: D-Erythrose 4-phosphate + D-Fructose 6-phosphate <=> Sedoheptulose 7-phosphate + D-Glyceraldehyde 3-phosphate. Reaction R08575 (A0256_04660), as in step 7 of module M00004.
10) From the product of step 8: Sedoheptulose 1,7-bisphosphate <=> Sedoheptulose 7-phosphate. Reaction R01845. No gene is listed for this step.
11) Sedoheptulose 7-phosphate + D-Glyceraldehyde 3-phosphate <=> D-Ribose 5-phosphate + D-Xylulose 5-phosphate. Reaction R01641 (A0256_04650, A0256_06360, A0256_06365), as in step 6 of module M00004.
12) D-Ribose 5-phosphate <=> D-Ribulose 5-phosphate. Reaction R01056 (A0256_04655, A0256_15525, A0256_06180), as in step 5 of module M00004.
13) From the product of step 11: D-Xylulose 5-phosphate <=> D-Ribulose 5-phosphate. Reaction R01529 (A0256_17190), as in step 4 of module M00004.
14) D-Ribulose 5-phosphate <=> D-Ribulose 1,5-bisphosphate. Reaction R01523. No gene is listed for this step.

## Galacturonate degradation, bacteria, galacturonate => pyruvate + glyceraldehyde-3P (module M00631, partly present)
1) D-Galacturonate <=> D-Tagaturonate (R01983, EC 5.3.1.12). Catalysed by glucuronate isomerase: A0256_16100.
2) D-Tagaturonate <=> D-Altronate. Reaction R02555. No gene is listed for this step.
3) D-Altronate <=> 2-Dehydro-3-deoxy-D-gluconate. D-Altronate <=> 2-Dehydro-3-deoxy-D-gluconate + H2O (R01540, EC 4.2.1.7). Catalysed by altronate hydrolase: A0256_16495.
4) 2-Dehydro-3-deoxy-D-gluconate <=> 2-Dehydro-3-deoxy-6-phospho-D-gluconate. ATP + 2-Dehydro-3-deoxy-D-gluconate <=> ADP + 2-Dehydro-3-deoxy-6-phospho-D-gluconate (R01541, EC 2.7.1.45). Catalysed by 2-dehydro-3-deoxygluconokinase: A0256_20370.
5) 2-Dehydro-3-deoxy-6-phospho-D-gluconate <=> Pyruvate + D-Glyceraldehyde 3-phosphate. 2-Dehydro-3-deoxy-6-phospho-D-gluconate <=> D-Glyceraldehyde 3-phosphate + Pyruvate (R05605, EC 4.1.2.14). Catalysed by 2-dehydro-3-deoxyphosphogluconate aldolase / (4S)-4-hydroxy-2-oxoglutarate aldolase: A0256_16105.

## C4-dicarboxylic acid cycle, NADP - malic enzyme type (module M00172, partly present)
1) Phosphoenolpyruvate <=> Oxaloacetate. Orthophosphate + Oxaloacetate <=> H2O + Phosphoenolpyruvate + CO2 (R00345, EC 4.1.1.31). Catalysed by phosphoenolpyruvate carboxylase: A0256_19150.
2) Oxaloacetate <=> (S)-Malate. Reaction R00343. No gene is listed for this step.
3) (S)-Malate <=> Pyruvate + CO2. (S)-Malate + NADP+ <=> Pyruvate + CO2 + NADPH + H+ (R00216, EC 1.1.1.40). Catalysed by malate dehydrogenase (oxaloacetate-decarboxylating)(NADP+): A0256_03735.
4) Pyruvate <=> Phosphoenolpyruvate. Reaction R00206. No gene is listed for this step.

## Further reactions
- Acetyl-CoA <=> Malonyl-CoA. ATP + Acetyl-CoA + HCO3- <=> ADP + Orthophosphate + Malonyl-CoA (R00742, EC 6.4.1.2). Catalysed by acetyl-CoA carboxylase, biotin carboxylase subunit: A0256_06170, A0256_18175; acetyl-CoA carboxylase carboxyl transferase subunit alpha: A0256_09870; acetyl-CoA carboxylase carboxyl transferase subunit beta: A0256_11815; acetyl-CoA carboxylase biotin carboxyl carrier protein: A0256_06165.
- Propanoyl-CoA <=> (S)-Methylmalonyl-CoA. ATP + Propanoyl-CoA + HCO3- <=> ADP + Orthophosphate + (S)-Methylmalonyl-CoA (R01859, EC 6.4.1.3). Catalysed by propionyl-CoA carboxylase beta subunit: A0256_11090.
- (S)-Methylmalonyl-CoA <=> (R)-Methylmalonyl-CoA. (R)-Methylmalonyl-CoA <=> (S)-Methylmalonyl-CoA (R02765, EC 5.1.99.1). Catalysed by methylmalonyl-CoA/ethylmalonyl-CoA epimerase: A0256_16305.
- (R)-Methylmalonyl-CoA <=> Succinyl-CoA (R00833, EC 5.4.99.2). Catalysed by methylmalonyl-CoA mutase, N-terminal domain: A0256_02220; methylmalonyl-CoA mutase, C-terminal domain: A0256_07185.
- Succinate <=> Fumarate. Quinone + Succinate <=> Hydroquinone + Fumarate (R02164, EC 1.3.5.1). Catalysed by succinate dehydrogenase flavoprotein subunit: sdhA (A0256_00685), sdhA (A0256_05385), sdhA (A0256_19985); succinate dehydrogenase iron-sulfur subunit: A0256_00680, A0256_05380, A0256_19980; succinate dehydrogenase cytochrome b subunit: A0256_00690, A0256_05390, A0256_19990.
- Fumarate <=> (S)-Malate. (S)-Malate <=> Fumarate + H2O (R01082, EC 4.2.1.2). Catalysed by fumarate hydratase, class II: fumC (A0256_00705), fumC (A0256_07060).
- Acetoacetyl-CoA <=> Acetyl-CoA. 2 Acetyl-CoA <=> CoA + Acetoacetyl-CoA (R00238, EC 2.3.1.9). Catalysed by acetyl-CoA C-acetyltransferase: A0256_17840.
- Catechol <=> 2-Hydroxymuconate semialdehyde. Catechol + Oxygen <=> 2-Hydroxymuconate semialdehyde (R00816, EC 1.13.11.2). Catalysed by catechol 2,3-dioxygenase: A0256_24200.
- 4-Methylcatechol <=> 2-Hydroxy-5-methyl-cis,cis-muconic semialdehyde. 4-Methylcatechol + Oxygen <=> 2-Hydroxy-5-methyl-cis,cis-muconic semialdehyde (R05295, EC 1.13.11.2). Catalysed by catechol 2,3-dioxygenase: A0256_24200.
- Succinate <=> Succinyl-CoA. ATP + Succinate + CoA <=> ADP + Orthophosphate + Succinyl-CoA (R00405, EC 6.2.1.5). Catalysed by succinyl-CoA synthetase alpha subunit: A0256_10780; succinyl-CoA synthetase beta subunit: sucC (A0256_18740).
- 2-Oxoglutarate <=> Isocitrate. Isocitrate + NADP+ <=> 2-Oxoglutarate + CO2 + NADPH + H+ (R00267, EC 1.1.1.42). Catalysed by isocitrate dehydrogenase: A0256_15700, A0256_23505.
- Isocitrate <=> cis-Aconitate. Isocitrate <=> cis-Aconitate + H2O (R01900, EC 4.2.1.3). Catalysed by aconitate hydratase A / 2-methylisocitrate dehydratase: A0256_08515.
- cis-Aconitate <=> Citrate. Citrate <=> cis-Aconitate + H2O (R01325, EC 4.2.1.3). Catalysed by aconitate hydratase A / 2-methylisocitrate dehydratase: A0256_08515.
- (R)-3-Hydroxybutanoyl-CoA <=> Crotonoyl-CoA. (R)-3-Hydroxybutanoyl-CoA <=> Crotonoyl-CoA + H2O (R03027, EC 4.2.1.55). Catalysed by 3-hydroxybutyryl-CoA dehydratase: A0256_22815.
- (2S)-Ethylmalonyl-CoA <=> (2R)-Ethylmalonyl-CoA (R09979, EC 5.1.99.1). Catalysed by methylmalonyl-CoA/ethylmalonyl-CoA epimerase: A0256_16305.
- Oxaloacetate + Acetyl-CoA <=> Citrate. Citrate + CoA <=> Acetyl-CoA + H2O + Oxaloacetate (R00351, EC 2.3.3.1). Catalysed by citrate synthase: gltA (A0256_12160).
- Isocitrate <=> Oxalosuccinate. Isocitrate + NADP+ <=> Oxalosuccinate + NADPH + H+ (R01899, EC 1.1.1.42). Catalysed by isocitrate dehydrogenase: A0256_15700, A0256_23505.
- Oxalosuccinate <=> 2-Oxoglutarate. Oxalosuccinate <=> 2-Oxoglutarate + CO2 (R00268, EC 1.1.1.42). Catalysed by isocitrate dehydrogenase: A0256_15700, A0256_23505.
- 2-Oxoglutarate <=> L-Glutamate. L-Glutamate + NADP+ + H2O <=> 2-Oxoglutarate + Ammonia + NADPH + H+ (R00248, EC 1.4.1.13, 1.4.1.3). Catalysed by glutamate dehydrogenase (NAD(P)+): A0256_18005; glutamate synthase (NADPH) large chain: A0256_12420; glutamate synthase (NADPH) small chain: gltD (A0256_12425).
- 5-Oxopentanoate <=> Glutarate. 5-Oxopentanoate + NAD+ + H2O <=> Glutarate + NADH + H+ (R02401, EC 1.2.1.20). Catalysed by succinate-semialdehyde dehydrogenase / glutarate-semialdehyde dehydrogenase: A0256_00625, A0256_01330.
- Glutaryl-CoA <=> Crotonoyl-CoA. Glutaryl-CoA + Electron-transferring flavoprotein <=> Crotonoyl-CoA + Reduced electron-transferring flavoprotein + CO2 (R02488, EC 1.3.8.6). Catalysed by glutaryl-CoA dehydrogenase: A0256_15820.
- L-2-Aminoadipate 6-semialdehyde <=> L-2-Aminoadipate (R13037). Catalysed by L-aminoadipate-semialdehyde dehydrogenase: A0256_08040.
- Glycine <=> L-Serine. 5,10-Methylenetetrahydrofolate + Glycine + H2O <=> Tetrahydrofolate + L-Serine (R00945, EC 2.1.2.1). Catalysed by glycine hydroxymethyltransferase: glyA (A0256_03665).
- 2-Phospho-D-glycerate <=> Phosphoenolpyruvate. 2-Phospho-D-glycerate <=> Phosphoenolpyruvate + H2O (R00658, EC 4.2.1.11). Catalysed by enolase 1/2/3: eno (A0256_24130).
- 4-Methylbenzyl alcohol <=> p-Tolualdehyde. 4-Methylbenzyl alcohol + NAD+ <=> p-Tolualdehyde + NADH + H+ (R05282, EC 1.1.1.90). Catalysed by aryl-alcohol dehydrogenase: A0256_14115.
- 2-Methylbenzyl alcohol <=> 2-Methylbenzaldehyde. 2-Methylbenzyl alcohol + NAD+ <=> 2-Methylbenzaldehyde + NADH + H+ (R05348, EC 1.1.1.90). Catalysed by aryl-alcohol dehydrogenase: A0256_14115.
- 3-Methylbenzyl alcohol <=> 3-Methylbenzaldehyde. 3-Methylbenzyl alcohol + NAD+ <=> 3-Methylbenzaldehyde + NADH + H+ (R05347, EC 1.1.1.90). Catalysed by aryl-alcohol dehydrogenase: A0256_14115.
- Phenylacetic acid <=> Phenylacetyl-CoA. ATP + Phenylacetic acid + CoA <=> AMP + Diphosphate + Phenylacetyl-CoA (R02539, EC 6.2.1.30). Catalysed by phenylacetate-CoA ligase: A0256_07470.
- Phenylacetyl-CoA <=> 2-(1,2-Epoxy-1,2-dihydrophenyl)acetyl-CoA. Phenylacetyl-CoA + Oxygen + NADPH + H+ <=> 2-(1,2-Epoxy-1,2-dihydrophenyl)acetyl-CoA + H2O + NADP+ (R09838, EC 1.14.13.149). Catalysed by ring-1,2-phenylacetyl-CoA epoxidase subunit PaaE: A0256_16605.
- (3S)-3-Hydroxyadipyl-CoA <=> 3-Oxoadipyl-CoA. (3S)-3-Hydroxyadipyl-CoA + NAD+ <=> 3-Oxoadipyl-CoA + NADH + H+ (R06941, EC 1.1.1.157). Catalysed by 3-hydroxybutyryl-CoA dehydrogenase: A0256_15840.
- Acetate <=> Acetyl phosphate. ATP + Acetate <=> ADP + Acetyl phosphate (R00315, EC 2.7.2.1). Catalysed by acetate kinase: A0256_22305.
- 10-Formyltetrahydrofolate <=> 5,10-Methenyltetrahydrofolate. 5,10-Methenyltetrahydrofolate + H2O <=> 10-Formyltetrahydrofolate + H+ (R01655, EC 3.5.4.9). Catalysed by methylenetetrahydrofolate dehydrogenase (NADP+) / methenyltetrahydrofolate cyclohydrolase: A0256_16985.
- 5,10-Methenyltetrahydrofolate <=> 5,10-Methylenetetrahydrofolate. 5,10-Methylenetetrahydrofolate + NADP+ <=> 5,10-Methenyltetrahydrofolate + NADPH (R01220, EC 1.5.1.5). Catalysed by methylenetetrahydrofolate dehydrogenase (NADP+) / methenyltetrahydrofolate cyclohydrolase: A0256_16985.
- 5,10-Methylenetetrahydrofolate <=> 5-Methyltetrahydrofolate. 5-Methyltetrahydrofolate + NAD+ <=> 5,10-Methylenetetrahydrofolate + NADH + H+ (R07168, EC 1.5.1.54). Catalysed by methylenetetrahydrofolate reductase (NADH): A0256_08030.
- Phosphoenolpyruvate <=> (2R)-O-Phospho-3-sulfolactate. (2R)-O-Phospho-3-sulfolactate <=> Sulfite + Phosphoenolpyruvate (R07476, EC 4.4.1.19). Catalysed by phosphosulfolactate synthase: A0256_08050.
- (2R)-O-Phospho-3-sulfolactate <=> (2R)-3-Sulfolactate. (2R)-O-Phospho-3-sulfolactate + H2O <=> (2R)-3-Sulfolactate + Orthophosphate (R05789, EC 3.1.3.71). Catalysed by 2-phosphosulfolactate phosphatase: A0256_06045.
- L-Aspartate <=> 4-Phospho-L-aspartate. ATP + L-Aspartate <=> ADP + 4-Phospho-L-aspartate (R00480, EC 2.7.2.4). Catalysed by aspartate kinase: A0256_12730, A0256_17140, A0256_19175; bifunctional aspartokinase / homoserine dehydrogenase 1: A0256_06020.
- 4-Phospho-L-aspartate <=> L-Aspartate 4-semialdehyde. L-Aspartate 4-semialdehyde + Orthophosphate + NADP+ <=> 4-Phospho-L-aspartate + NADPH + H+ (R02291, EC 1.2.1.11). Catalysed by aspartate-semialdehyde dehydrogenase: A0256_02195.
- L-Ribulose 5-phosphate <=> D-Xylulose 5-phosphate (R05850, EC 5.1.3.4). Catalysed by L-ribulose-5-phosphate 4-epimerase: araD (A0256_12985).
- Benzyl alcohol <=> Benzaldehyde. Benzyl alcohol + NAD+ <=> Benzaldehyde + NADH + H+ (R01763, EC 1.1.1.90). Catalysed by aryl-alcohol dehydrogenase: A0256_14115.
- (Z)-But-2-ene-1,2,3-tricarboxylate <=> (2S,3R)-3-Hydroxybutane-1,2,3-tricarboxylate. (2S,3R)-3-Hydroxybutane-1,2,3-tricarboxylate <=> (Z)-But-2-ene-1,2,3-tricarboxylate + H2O (R04425, EC 4.2.1.99). Catalysed by aconitate hydratase A / 2-methylisocitrate dehydratase: A0256_08515.
- (S)-Malate <=> Oxaloacetate. (S)-Malate + Quinone <=> Oxaloacetate + Hydroquinone (R00361, EC 1.1.5.4). Catalysed by malate dehydrogenase (quinone): A0256_16430.
- Acetaldehyde <=> Acetate. Acetaldehyde + NADP+ + H2O <=> Acetate + NADPH + H+ (R00711, EC 1.2.1.-). Catalysed by aldehyde dehydrogenase: A0256_17310.
- Pyruvate <=> Phosphoenolpyruvate. ATP + Pyruvate <=> ADP + Phosphoenolpyruvate (R00200, EC 2.7.1.40). Catalysed by pyruvate kinase: A0256_02825.
- Pyruvate <=> Acetyl-CoA. Pyruvate + CoA + NAD+ <=> Acetyl-CoA + CO2 + NADH + H+ (R00209, EC 1.2.1.104). Catalysed by pyruvate dehydrogenase E1 component subunit alpha: A0256_04015; pyruvate dehydrogenase E1 component subunit beta: A0256_04720; dihydrolipoyl dehydrogenase: A0256_10215, A0256_18430; pyruvate dehydrogenase E2 component (dihydrolipoyllysine-residue acetyltransferase): A0256_04020.
- Succinate semialdehyde <=> Succinate. Succinate semialdehyde + NAD+ + H2O <=> Succinate + NADH + H+ (R00713, EC 1.2.1.16). Catalysed by succinate-semialdehyde dehydrogenase / glutarate-semialdehyde dehydrogenase: A0256_00625, A0256_01330.
